Methionine Metabolism in Clostridium butyricum KNU L09
Subsystem of EMBL GEMs Clostridium butyricum KNU L09, a genome-scale metabolic model of Clostridium butyricum KNU L09. It holds 14 reactions and 12 genes.
The model file names no subsystems; reactions are grouped by the subsystem or pathway that their identifiers have in BiGG, VMH, KEGG or MetaCyc, so a group may be only a fragment of its pathway.

reaction | equation | compartment | EC | gene rule | PMID
AHCYSNS: S-adenosylhomocysteine nucleosidase | S-Adenosyl-L-homocysteine + H2O => Adenine + S-Ribosyl-L-homocysteine | cytosol | 3.2.2.9 | FF104_RS00910 [WP_002583126_1] | -
RHCCE: S-ribosylhomocysteine cleavage enzyme | S-Ribosyl-L-homocysteine => 4,5-dihydroxy-2,3-pentanedione + L-Homocysteine | cytosol | 4.4.1.21 | WP_033128192.1 | -
DHPTDCs: 4,5-dihydroxy-2,3-pentanedione cyclization (spontaneous) | 4,5-dihydroxy-2,3-pentanedione => H2O + 4-hydroxy-5-methyl-3(2H)-furanone | cytosol | - | none (spontaneous) | -
CYSTS: Cystathionine beta synthase | L-Homocysteine + L-Serine => L-Cystathionine + H2O | cytosol | 4.2.1.22 | WP_033127945.1 | -
CYSTGL: Cystathionine g lyase | L-Cystathionine + H2O => 2-Oxobutanoate + L-Cysteine + Ammonium | cytosol | 4.4.1.1 | WP_058142040.1 | -
SHSL1: O-succinylhomoserine lyase (L-cysteine) | L-Cysteine + O-Succinyl-L-homoserine => L-Cystathionine + H+ + Succinate | cytosol | 2.5.1.48 | FF104_RS15070 [WP_002582102_1] | -
CYSTL: Cystathionine b-lyase | L-Cystathionine + H2O => L-Homocysteine + Ammonium + Pyruvate | cytosol | 4.4.1.8 | WP_003432768.1 | -
METS: Methionine synthase | 5-Methyltetrahydrofolate + L-Homocysteine => H+ + L-Methionine + 5,6,7,8-Tetrahydrofolate | cytosol | 2.1.1.13 | WP_002580873.1 or WP_002580874.1 or WP_058372216.1 | -
METAT: Methionine adenosyltransferase | ATP + H2O + L-Methionine => S-Adenosyl-L-methionine + Phosphate + Diphosphate | cytosol | 2.5.1.6 | metK [WP_003412570_1] | -
METS_1: METS | 5-Methyltetrahydrofolate + L-Homocysteine => L-Methionine + 5,6,7,8-Tetrahydrofolate | cytosol | 2.1.1.13 | WP_058372216.1 | -
HSERTA: Homoserine O trans acetylase | Acetyl-CoA + L-Homoserine <=> Coenzyme A + O Acetyl L homoserine | cytosol | 2.3.1.31 | FF104_RS15070 [WP_002582102_1] or WP_027636276.1 | -
AHSERL2: O acetylhomoserine  thiol  lyase | Hydrogen sulfide + O Acetyl L homoserine => Acetate + H+ + L-Homocysteine | cytosol | 2.5.1.49 | FF104_RS15070 [WP_002582102_1] or WP_058141685.1 | -
HSST: Homoserine O-succinyltransferase | L-Homoserine + Succinyl-CoA => Coenzyme A + O-Succinyl-L-homoserine | cytosol | 2.3.1.46 | WP_027636276.1 | -
SHSL2r: O-succinylhomoserine lyase (H2S) | Hydrogen sulfide + O-Succinyl-L-homoserine => H+ + L-Homocysteine + Succinate | cytosol | 2.5.1.48 | FF104_RS15070 [WP_002582102_1] | -

Genes: FF104_RS00910, FF104_RS15070, WP_058141685.1, WP_058142040.1, WP_003432768.1, WP_033127945.1, WP_027636276.1, metK, WP_002580873.1, WP_002580874.1, WP_058372216.1, WP_033128192.1